AGORA2 Escherichia coli KTE11: Fatty acid oxidation
Organism: Escherichia coli KTE11
10 reactions and 8 genes.

reaction | equation | compartment | EC | gene rule | PMID
ACACT2r: acetyl-CoA C-acyltransferase (butanoyl-CoA) (r) | Acetyl-CoA + Butanoyl-CoA ⇌ 3-Oxohexanoyl-CoA + CoA | cytosol | 2.3.1.16 | (WCO_RS10625 or WCO_RS11190 or WCO_RS04680) or (WCO_RS10625 or WCO_RS11190 or WCO_RS04680 or WCO_RS08570) | -
ACACT3r: acetyl-CoA C-acyltransferase (hexanoyl-CoA) (r) | Acetyl-CoA + Hexanoyl-CoA (n-C6:0CoA) ⇌ 3-Oxooctanoyl-CoA + CoA | cytosol | 2.3.1.16 | WCO_RS04680 or WCO_RS10625 or WCO_RS11190 | -
ACACT4r: acetyl-CoA C-acyltransferase (octanoyl-CoA) (r) | Acetyl-CoA + Octanoyl-CoA (n-C8:0CoA) ⇌ 3-Oxodecanoyl-CoA + CoA | cytosol | 2.3.1.16 | WCO_RS10625 or WCO_RS11190 or WCO_RS04680 | -
ACACT5r: acetyl-CoA C-acyltransferase (decanoyl-CoA) (r) | Acetyl-CoA + Decanoyl-CoA (n-C10:0CoA) ⇌ 3-Oxododecanoyl-CoA + CoA | cytosol | 2.3.1.16 | WCO_RS11190 or WCO_RS10625 or WCO_RS04680 | -
ACACT6r: acetyl-CoA C-acyltransferase (dodecanoyl-CoA) (r) | Acetyl-CoA + Dodecanoyl-CoA (n-C12:0CoA) ⇌ 3-Oxotetradecanoyl-CoA + CoA | cytosol | 2.3.1.16 | WCO_RS10625 or WCO_RS11190 or WCO_RS04680 | -
ACACT7r: acetyl-CoA C-acyltransferase (tetradecanoyl-CoA) (r) | Acetyl-CoA + Tetradecanoyl-CoA (n-C14:0CoA) ⇌ 3-oxopalmitoyl-CoA(4-) + CoA | cytosol | 2.3.1.16 | WCO_RS04680 or WCO_RS11190 or WCO_RS10625 | -
ACOATA: Acetyl Coenzyme A Acp Transacylase | acyl carrier protein + Acetyl-CoA ⇌ Acetyl-ACP + CoA | cytosol | 2.3.1.38 | WCO_RS16455 and WCO_RS16475 | -
BBTCOAOX: Butyrobetainyl-CoA conversion to crotonobetainyl-CoA | gamma-butyrobetainyl-CoA + NAD+ ⇌ crotonobetainyl-CoA + H+ + NADH | cytosol | - | - | -
CRNCBCT: crotonobetainyl-CoA: carnitine CoA transferase | L-Carnitine + crotonobetainyl-CoA ⇌ L-Carnitinyl-CoA + crotonobetaine | cytosol | 2.8.3.21 | WCO_RS00830 | -
MCOATA: Malonyl Coenzyme A-Acp Transacylase | acyl carrier protein + Malonyl-CoA ⇌ CoA + Malonyl-[acyl-carrier protein] | cytosol | 2.3.1.85 | WCO_RS16470 | -

Genes: WCO_RS10625, WCO_RS11190, WCO_RS04680, WCO_RS08570, WCO_RS16455, WCO_RS16475, WCO_RS00830, WCO_RS16470